Glutathione metabolism in Homo sapiens
Subsystem of model_modified (SysBioChalmers/EnzymeConstrained_humanModels), a genome-scale metabolic model of Homo sapiens. It holds 17 reactions and 24 genes.

- formylglutathione + H+ + NADH <=> hydroxymethylglutathione + NAD+ in the cytosol. HMR_3933 (EC 1.1.1.284), encoded by ADH5. PMID 18288723.
- formylglutathione + H2O => formate + GSH + H+ in the cytosol. HMR_3937 (EC 3.1.2.12), encoded by ESD. PMID 18288723.
- 2 GSH + H2O2 => GSSG + 2 H2O in the cytosol. HMR_4116 (EC 1.11.1.9, 1.11.1.15), encoded by PRDX1 or PRDX6 or PRDX5 or GPX8 or PRDX3 or GPX4 or PRDX2 or GPX3 or GPX1. PMID 12427732, 2229017, 25178, 28781, 4209402, 6882790, 7437054.
- GSSG + H+ + NADH => 2 GSH + NAD+ in the cytosol. HMR_3868 (EC 1.8.1.7), encoded by GSR. PMID 10781871, 12821209, 237878, 31912, 4380255, 8981046, 9621574.
- GSH + H2O => cys-gly + glutamate in the cytosol. HMR_4175 (EC 2.3.2.2, 3.4.11.4), encoded by GGT1 or GGT7 or GGTLC3. PMID 1968061, 3511062.
- cys-gly + H2O => cysteine + glycine in the cytosol. HMR_4328 (EC 3.4.11.1, 3.4.11.2), encoded by LAP3 or NPEPPS or ANPEP. PMID 16189153, 9751082.
- ATP + cysteine + glutamate => ADP + gamma-glutamyl-cysteine + H+ + Pi in the cytosol. HMR_4324 (EC 6.3.2.2), encoded by GCLC and GCLM. PMID 10218110, 10978506.
- ATP + gamma-glutamyl-cysteine + glycine => ADP + GSH + H+ + Pi in the cytosol. HMR_4326 (EC 6.3.2.3), encoded by GSS. PMID 10978506, 11080313, 2888673.
- alanine [cytosol] + GSH [cytosol] => (5-L-glutamyl)-L-amino acid [extracellular] + cys-gly [extracellular]. HMR_8769 (EC 2.3.2.2), encoded by GGT1 or GGT7.
- (5-L-glutamyl)-L-amino acid [extracellular] => 5-oxoproline [cytosol] + alanine [cytosol]. HMR_8770 (EC 2.3.2.4), encoded by GGCT or GGACT.
- 5-oxoproline + ATP + 2 H2O => ADP + glutamate + H+ + Pi in the cytosol. HMR_3889 (EC 3.5.2.9), encoded by OPLAH. PMID 10078874, 9516961.
- cys-gly + H2O => cysteine + glycine in the extracellular. HMR_4329 (EC 3.4.11.1, 3.4.11.2), encoded by LAP3 or NPEPPS or ANPEP. PMID 16189153, 9751082.
- gamma-glutamyl-cysteine => 5-oxoproline + cysteine in the cytosol. HMR_4708 (EC 2.3.2.4), encoded by GGCT or GGACT. PMID 6137189.
- 2 GSH + H2O2 => GSSG + 2 H2O in the extracellular. HMR_4120 (EC 1.11.1.9, 1.11.1.15), encoded by PRDX1 or PRDX6 or PRDX5 or GPX8 or PRDX3 or GPX4 or PRDX2 or GPX3 or GPX1. PMID 12427732, 2229017, 25178, 28781, 4209402, 6882790, 7437054.
- GSH + H2O => cys-gly + glutamate in the extracellular. HMR_4176 (EC 2.3.2.2, 3.4.11.4), encoded by GGT1 or GGT7 or GGTLC3. PMID 1968061, 3511062.
- GSSG + H+ + NADH => 2 GSH + NAD+ in the mitochondria. HMR_3869 (EC 1.8.1.7), encoded by GSR. PMID 10781871, 12821209, 237878, 31912, 4380255, 8981046, 9621574.
- 2 GSH + H2O2 => GSSG + 2 H2O in the mitochondria. HMR_4121 (EC 1.11.1.9, 1.11.1.15), encoded by PRDX1 or PRDX6 or PRDX5 or GPX8 or PRDX3 or GPX4 or PRDX2 or GPX3 or GPX1. PMID 12427732, 2229017, 25178, 28781, 4209402, 6882790, 7437054.

Genes: GSR, OPLAH, ADH5, ESD, PRDX1, PRDX6, PRDX5, GPX8, PRDX3, GPX4, PRDX2, GPX3, GPX1, GGT1, GGT7, GGTLC3, GCLC, GCLM, GSS, LAP3, NPEPPS, ANPEP, GGCT, GGACT